One subsystem of BiGGr 316435_58, a genome-scale metabolic model of Escherichia coli Nissle 1917 (genome 316435.58): 132 reactions and 107 genes.
The model file names no subsystems; reactions are grouped by the subsystem or pathway that their identifiers have in BiGG, VMH, KEGG or MetaCyc, so a group may be only a fragment of its pathway.

- N-Acetylmuramate [extracellular space] -> N-Acetylmuramate [periplasm]. N-acetylmuramate transport via diffusion (extracellular to periplasm), encoded by KGLFJDOJ_03585 or KGLFJDOJ_04162 or KGLFJDOJ_04713 or KGLFJDOJ_00904.
- N-Acetylmuramate [periplasm] + phosphonatoenolpyruvate [cytosol] -> N-acetyl-beta-muramate 6-phosphate [cytosol] + pyruvate [cytosol]. N-acetylmuramate transport via PEP:Pyr PTS (periplasm), encoded by KGLFJDOJ_01089 and KGLFJDOJ_01088 and KGLFJDOJ_01087 and KGLFJDOJ_01099.
- nitrate [periplasm] + ubiquinol-8 [cytosol] -> H2O [periplasm] + nitrite [periplasm] + ubiquinone-8 [cytosol]. Nitrate reductase (Ubiquinol-8), encoded by KGLFJDOJ_00893 and KGLFJDOJ_00890 and KGLFJDOJ_00892 and KGLFJDOJ_00894 and KGLFJDOJ_00891.
- 2 hydron [periplasm] + 3 menaquinol-8 [cytosol] + nitrite [periplasm] -> 2 H2O [periplasm] + 3 menaquinone-8 [cytosol] + ammonium [periplasm]. Nitrite Reductase (Menaquinole-8, periplasm), encoded by KGLFJDOJ_02878 and KGLFJDOJ_02879 and KGLFJDOJ_02880 and KGLFJDOJ_02881.
- Periplasmic protein disulfide isomerase I (reduced) [periplasm] + menaquinone-8 [cytosol] -> Periplasmic protein disulfide isomerase I (oxidized) [periplasm] + menaquinol-8 [cytosol]. DsbA protein reoxidation reaction (anaerobic), encoded by KGLFJDOJ_04540 and KGLFJDOJ_02632.
- 2 hydron [cytosol] + menaquinol-8 [cytosol] + nitrate [cytosol] -> H2O [cytosol] + 2 hydron [periplasm] + menaquinone-8 [cytosol] + nitrite [cytosol]. Nitrate reductase (Menaquinol-8) (periplasm), encoded by (KGLFJDOJ_00053 and KGLFJDOJ_00054 and KGLFJDOJ_00052 and KGLFJDOJ_00051) or (KGLFJDOJ_04585 and KGLFJDOJ_04588 and KGLFJDOJ_04587 and KGLFJDOJ_04586).
- hydron [periplasm] + thymidine [periplasm] <-> hydron [cytosol] + thymidine [cytosol]. thymidine transport in via proton symport (periplasm), encoded by KGLFJDOJ_01077.
- adenosine [periplasm] + hydron [periplasm] <-> adenosine [cytosol] + hydron [cytosol]. adenosine transport in via proton symport (periplasm), encoded by KGLFJDOJ_01077.
- cytidine [periplasm] + hydron [periplasm] <-> cytidine [cytosol] + hydron [cytosol]. cytidine transport in via proton symport (periplasm), encoded by KGLFJDOJ_01077.
- 2 hydron [cytosol] + nitrate [cytosol] + ubiquinol-8 [cytosol] -> H2O [cytosol] + 2 hydron [periplasm] + nitrite [cytosol] + ubiquinone-8 [cytosol]. Nitrate reductase (Ubiquinol-8) (periplasm), encoded by (KGLFJDOJ_00053 and KGLFJDOJ_00054 and KGLFJDOJ_00052 and KGLFJDOJ_00051) or (KGLFJDOJ_04585 and KGLFJDOJ_04588 and KGLFJDOJ_04587 and KGLFJDOJ_04586).
- Coprogen [extracellular space] + hydron [periplasm] -> Coprogen [periplasm] + hydron [cytosol]. Coprogen transport via ton system (extracellular), encoded by KGLFJDOJ_04426 and KGLFJDOJ_04619 and KGLFJDOJ_01726 and KGLFJDOJ_01727.
- ATP(4-) [cytosol] + Coprogen [periplasm] + H2O [cytosol] -> ADP(3-) [cytosol] + Coprogen [cytosol] + hydron [cytosol] + phosphate [cytosol]. Coprogen transport via ABC system (periplasm), encoded by KGLFJDOJ_03416 and KGLFJDOJ_03418 and KGLFJDOJ_03417.
- Fe(III)dicitrate [extracellular space] + hydron [periplasm] -> Fe(III)dicitrate [periplasm] + hydron [cytosol]. Ferric-dicitrate transport via ton system (extracellular), encoded by KGLFJDOJ_04619 and KGLFJDOJ_01726 and KGLFJDOJ_01727 and KGLFJDOJ_03103.
- ATP(4-) [cytosol] + Fe(III)dicitrate [periplasm] + H2O [cytosol] -> ADP(3-) [cytosol] + 2 citrate(3-) [cytosol] + iron(3+) [cytosol] + hydron [cytosol] + phosphate [cytosol]. Iron transport from ferric-dicitrate via ABC system (periplasm), encoded by KGLFJDOJ_03099 and KGLFJDOJ_03100 and KGLFJDOJ_03101 and KGLFJDOJ_03102.
- Fe-enterobactin [extracellular space] + hydron [periplasm] -> Fe-enterobactin [periplasm] + hydron [cytosol]. Fe-enterobactin transport via ton system (extracellular), encoded by KGLFJDOJ_03836 and KGLFJDOJ_04619 and KGLFJDOJ_01726 and KGLFJDOJ_01727.
- ATP(4-) [cytosol] + Fe-enterobactin [periplasm] + H2O [cytosol] -> ADP(3-) [cytosol] + Fe-enterobactin [cytosol] + hydron [cytosol] + phosphate [cytosol]. Fe-enterobactin transport via ABC system (periplasm), encoded by KGLFJDOJ_03842 and KGLFJDOJ_03845 and KGLFJDOJ_03843 and KGLFJDOJ_03841.
- Ferroxamine minus Fe(3) [periplasm] + hydron [periplasm] -> Ferroxamine minus Fe(3) [extracellular space] + hydron [cytosol]. Ferroxamine (minus Fe3) secretion (to extracellular), no gene assigned.
- Fe(III)hydoxamate, unloaded [periplasm] + hydron [periplasm] -> Fe(III)hydoxamate, unloaded [extracellular space] + hydron [cytosol]. Fe(III)hydroxamate unloaded secretion (extracellular), no gene assigned.
- Ferroxamine minus Fe(3) [cytosol] + hydron [periplasm] -> Ferroxamine minus Fe(3) [periplasm] + hydron [cytosol]. Ferroxamine (minus Fe3) secretion (to periplasm), no gene assigned.
- Ferrichrome minus Fe(III) [cytosol] + hydron [periplasm] -> Ferrichrome minus Fe(III) [periplasm] + hydron [cytosol]. Ferrichrome (minus Fe) secretion (to periplasm), no gene assigned.
- Ferrichrome minus Fe(III) [periplasm] + hydron [periplasm] -> Ferrichrome minus Fe(III) [extracellular space] + hydron [cytosol]. Ferrichrome (minus Fe) secretion (to extracellular), no gene assigned.
- 2 hydron [periplasm] + nitrite [periplasm] + 3 ubiquinol-8 [cytosol] -> 2 H2O [periplasm] + ammonium [periplasm] + 3 ubiquinone-8 [cytosol]. Nitrite Reductase (Ubiquinole-8, periplasm), encoded by KGLFJDOJ_02878 and KGLFJDOJ_02879 and KGLFJDOJ_02880 and KGLFJDOJ_02881.
- N-Acetyl-D-glucosamine(anhydrous)N-Acetylmuramyl-tripeptide [periplasm] + hydron [periplasm] -> N-Acetyl-D-glucosamine(anhydrous)N-Acetylmuramyl-tripeptide [cytosol] + hydron [cytosol]. GlcNAc-anhMurNAc tripeptide transport in via proton symport (periplasm), encoded by KGLFJDOJ_03724.
- N-Acetyl-D-glucosamine(anhydrous)N-Acetylmuramyl-tetrapeptide [periplasm] + hydron [periplasm] -> N-Acetyl-D-glucosamine(anhydrous)N-Acetylmuramyl-tetrapeptide [cytosol] + hydron [cytosol]. GlcNAc-anhMurNAc tetrapeptide transport in via proton symport (periplasm), encoded by KGLFJDOJ_03724.
- N-Acetyl-D-glucosamine(anhydrous)N-Acetylmuramic acid [periplasm] + hydron [periplasm] -> N-Acetyl-D-glucosamine(anhydrous)N-Acetylmuramic acid [cytosol] + hydron [cytosol]. GlcNAc-anhMurNAc transport in via proton symport (periplasm), encoded by KGLFJDOJ_03724.
- Coprogen unloaded (no Fe(III)) [cytosol] + hydron [periplasm] -> Coprogen unloaded (no Fe(III)) [periplasm] + hydron [cytosol]. Coprogen unloaded secretion, no gene assigned.
- Coprogen unloaded (no Fe(III)) [periplasm] + hydron [periplasm] -> Coprogen unloaded (no Fe(III)) [extracellular space] + hydron [cytosol]. Coprogen unloaded secretion (extracellular), no gene assigned.
- Ferrichrome [extracellular space] + hydron [periplasm] -> Ferrichrome [periplasm] + hydron [cytosol]. Ferrichrome transport via ton system (extracellular), encoded by KGLFJDOJ_04619 and KGLFJDOJ_01726 and KGLFJDOJ_01727 and KGLFJDOJ_03415.
- ATP(4-) [cytosol] + Ferrichrome [periplasm] + H2O [cytosol] -> ADP(3-) [cytosol] + Ferrichrome [cytosol] + hydron [cytosol] + phosphate [cytosol]. Ferrichrome transport via ABC system (periplasm), encoded by KGLFJDOJ_03418 and KGLFJDOJ_03417 and KGLFJDOJ_03416.
- Aerobactin [extracellular space] + hydron [periplasm] -> Aerobactin [periplasm] + hydron [cytosol]. Aerobactin transport via ton system (extracellular), no gene assigned.
- Aerobactin [periplasm] + ATP(4-) [cytosol] + H2O [cytosol] -> ADP(3-) [cytosol] + Aerobactin [cytosol] + hydron [cytosol] + phosphate [cytosol]. Aerobactin transport via ABC system (periplasm), encoded by KGLFJDOJ_03416 and KGLFJDOJ_03418 and KGLFJDOJ_03417.
- Fe(III)hydroxamate [extracellular space] + hydron [periplasm] -> Fe(III)hydroxamate [periplasm] + hydron [cytosol]. Fe(III)hydroxamine transport via ton system (extracellular), encoded by KGLFJDOJ_04619 and KGLFJDOJ_01726 and KGLFJDOJ_01727 and KGLFJDOJ_03415.
- ATP(4-) [cytosol] + Fe(III)hydroxamate [periplasm] + H2O [cytosol] -> ADP(3-) [cytosol] + Fe(III)hydroxamate [cytosol] + hydron [cytosol] + phosphate [cytosol]. Ferric-dicitrate transport via ABC system (periplasm), encoded by KGLFJDOJ_03416 and KGLFJDOJ_03417 and KGLFJDOJ_03418.
- Fe(III)hydoxamate, unloaded [cytosol] + hydron [periplasm] -> Fe(III)hydoxamate, unloaded [periplasm] + hydron [cytosol]. Fe(III)hydroxamate unloaded secretion, no gene assigned.
- Ferric 2,3-dihydroxybenzoylserine [extracellular space] + hydron [periplasm] -> Ferric 2,3-dihydroxybenzoylserine [periplasm] + hydron [cytosol]. Ferric 2,3-dihydroxybenzoylserine transport via ton system (extracellular), encoded by (KGLFJDOJ_04619 and KGLFJDOJ_01726 and KGLFJDOJ_01727 and KGLFJDOJ_04042) or (KGLFJDOJ_04619 and KGLFJDOJ_01726 and KGLFJDOJ_01727 and KGLFJDOJ_00825).
- Generic ferrioxamine-Fe-III [extracellular space] + hydron [periplasm] -> Generic ferrioxamine-Fe-III [periplasm] + hydron [cytosol]. Ferroxamine transport via ton system (extracellular), encoded by KGLFJDOJ_03415 and KGLFJDOJ_04619 and KGLFJDOJ_01726 and KGLFJDOJ_01727.
- ATP(4-) [cytosol] + Generic ferrioxamine-Fe-III [periplasm] + H2O [cytosol] -> ADP(3-) [cytosol] + Generic ferrioxamine-Fe-III [cytosol] + hydron [cytosol] + phosphate [cytosol]. Ferroxamine transport via ABC system (periplasm), encoded by KGLFJDOJ_03417 and KGLFJDOJ_03418 and KGLFJDOJ_03416.
- 2,3-diaminopropionate [periplasm] + hydron [periplasm] -> 2,3-diaminopropionate [cytosol] + hydron [cytosol]. 2,3-diaminopropionate transport in via proton symport, no gene assigned.
- Fusidic acid [periplasm] + hydron [periplasm] -> Fusidic acid [extracellular space] + hydron [cytosol]. Fusidic acid transport via TolC system, encoded by (KGLFJDOJ_03753 and KGLFJDOJ_01767 and KGLFJDOJ_03752) or (KGLFJDOJ_03753 and KGLFJDOJ_01767 and KGLFJDOJ_01130).
- Fusidic acid [extracellular space] <-> Fusidic acid [periplasm]. Fusidic acid transport via diffusion (extracellular to periplasm), encoded by KGLFJDOJ_00904 or KGLFJDOJ_04162 or KGLFJDOJ_04713 or KGLFJDOJ_03585.
- hydron [periplasm] + 3H-indole [periplasm] -> hydron [cytosol] + 3H-indole [cytosol]. Indole transport via proton symport, irreversible (periplasm), encoded by KGLFJDOJ_01884.
- hydron [periplasm] + 1-O-methyl-Beta-D-glucuronate [periplasm] -> hydron [cytosol] + 1-O-methyl-Beta-D-glucuronate [cytosol]. 1-O-methyl-Beta-D-glucuronate transport via proton symport (periplasm), encoded by KGLFJDOJ_00159.
- menaquinol-8 [cytosol] + nitrate [periplasm] -> H2O [periplasm] + menaquinone-8 [cytosol] + nitrite [periplasm]. Nitrate reductase (Menaquinol-8) (periplasm), encoded by KGLFJDOJ_00894 and KGLFJDOJ_00891 and KGLFJDOJ_00890.
- L-ascorbic acid [periplasm] + phosphonatoenolpyruvate [cytosol] -> L-ascorbate-6-phosphate [cytosol] + pyruvate [cytosol]. L-ascorbate transport via PEP:Pyr PTS (periplasm), encoded by KGLFJDOJ_03011 and KGLFJDOJ_03009 and KGLFJDOJ_01087 and KGLFJDOJ_01088 and KGLFJDOJ_03010.
- Maltotriose [extracellular space] -> Maltotriose [periplasm]. Maltotriose transport via diffusion (extracellular to periplasm) irreversible, encoded by KGLFJDOJ_02828.
- ATP(4-) [cytosol] + H2O [cytosol] + Maltotriose [periplasm] -> ADP(3-) [cytosol] + hydron [cytosol] + Maltotriose [cytosol] + phosphate [cytosol]. Maltotriose transport via ABC system (periplasm), encoded by KGLFJDOJ_02826 and KGLFJDOJ_02827 and KGLFJDOJ_02825 and KGLFJDOJ_02824.
- Maltotetraose [extracellular space] -> Maltotetraose [periplasm]. MaltotetraoseMaltotriose transport via diffusion (extracellular to periplasm) irreversible, encoded by KGLFJDOJ_02828.
- ATP(4-) [cytosol] + H2O [cytosol] + Maltotetraose [periplasm] -> ADP(3-) [cytosol] + hydron [cytosol] + Maltotetraose [cytosol] + phosphate [cytosol]. Maltotetraose transport via ABC system (periplasm), encoded by KGLFJDOJ_02825 and KGLFJDOJ_02824 and KGLFJDOJ_02826 and KGLFJDOJ_02827.
- Maltopentaose [extracellular space] -> Maltopentaose [periplasm]. MaltopentaoseMaltotriose transport via diffusion (extracellular to periplasm) irreversible, encoded by KGLFJDOJ_02828.
- ATP(4-) [cytosol] + H2O [cytosol] + Maltopentaose [periplasm] -> ADP(3-) [cytosol] + hydron [cytosol] + Maltopentaose [cytosol] + phosphate [cytosol]. Maltopentaose transport via ABC system (periplasm), encoded by KGLFJDOJ_02827 and KGLFJDOJ_02824 and KGLFJDOJ_02825 and KGLFJDOJ_02826.
- Thiosulfate [extracellular space] <-> Thiosulfate [periplasm]. Thiosulfate transport via diffusion (extracellular to periplasm), encoded by KGLFJDOJ_03585 or KGLFJDOJ_04162 or KGLFJDOJ_04713 or KGLFJDOJ_00904.
- ATP(4-) [cytosol] + H2O [cytosol] + Thiosulfate [periplasm] -> ADP(3-) [cytosol] + hydron [cytosol] + phosphate [cytosol] + Thiosulfate [cytosol]. Thiosulfate transport via ABC system (periplasm), encoded by (KGLFJDOJ_01094 and KGLFJDOJ_01093 and KGLFJDOJ_01095 and KGLFJDOJ_02692) or (KGLFJDOJ_01093 and KGLFJDOJ_01096 and KGLFJDOJ_01095 and KGLFJDOJ_01094).
- ATP(4-) [cytosol] + H2O [cytosol] + Cold adapted KDO(2)-lipid (A) [cytosol] -> ADP(3-) [cytosol] + hydron [cytosol] + Cold adapted KDO(2)-lipid (A) [periplasm] + phosphate [cytosol]. Lipid (cold) A transport via ABC system (periplasm), encoded by KGLFJDOJ_04147.
- ATP(4-) [cytosol] + H2O [cytosol] + Cold adapted KDO(2)-lipid (A) [periplasm] -> ADP(3-) [cytosol] + hydron [cytosol] + Cold adapted KDO(2)-lipid (A) [extracellular space] + phosphate [cytosol]. Cold lipid A transport via ABC system (periplasm to extracellular), encoded by KGLFJDOJ_03080 and KGLFJDOJ_03079 and KGLFJDOJ_01922 and KGLFJDOJ_01924 and KGLFJDOJ_01923 and KGLFJDOJ_03315 and KGLFJDOJ_03892.
- D-Methionine [extracellular space] <-> D-Methionine [periplasm]. D-methionine transport via diffusion (extracellular to periplasm), encoded by KGLFJDOJ_03585 or KGLFJDOJ_04162 or KGLFJDOJ_04713 or KGLFJDOJ_00904.
- ATP(4-) [cytosol] + H2O [cytosol] + D-Methionine [periplasm] -> ADP(3-) [cytosol] + hydron [cytosol] + D-Methionine [cytosol] + phosphate [cytosol]. D-methionine transport via ABC system (periplasm), encoded by KGLFJDOJ_03465 and KGLFJDOJ_03466 and KGLFJDOJ_03464.
- 1,4-alpha-D-glucan [extracellular space] -> 1,4-alpha-D-glucan [periplasm]. 1,4-alpha-D-glucan transport via diffusion (extracellular to periplasm) irreversible, encoded by KGLFJDOJ_02828.
- 1,4-alpha-D-glucan [periplasm] + ATP(4-) [cytosol] + H2O [cytosol] -> 1,4-alpha-D-glucan [cytosol] + ADP(3-) [cytosol] + hydron [cytosol] + phosphate [cytosol]. 1,4-alpha-D-glucan transport via ABC system (periplasm), encoded by KGLFJDOJ_02824 and KGLFJDOJ_02826 and KGLFJDOJ_02827 and KGLFJDOJ_02825.
- L-alanine-D-glutamate-meso-2,6-diaminoheptanedioate-D-alanine [extracellular space] <-> L-alanine-D-glutamate-meso-2,6-diaminoheptanedioate-D-alanine [periplasm]. LalaDgluMdapDala (pentapeptide) transport via diffusion (extracellular to periplasm), encoded by KGLFJDOJ_03585 or KGLFJDOJ_04162 or KGLFJDOJ_04713 or KGLFJDOJ_00904.
- L-alanine-D-glutamate-meso-2,6-diaminoheptanedioate-D-alanine [periplasm] + ATP(4-) [cytosol] + H2O [cytosol] -> L-alanine-D-glutamate-meso-2,6-diaminoheptanedioate-D-alanine [cytosol] + ADP(3-) [cytosol] + hydron [cytosol] + phosphate [cytosol]. Tetrapeptide (LalaDgluMdapDala) transport via ABC system (periplasm), encoded by (KGLFJDOJ_04610 and KGLFJDOJ_04614 and KGLFJDOJ_04611 and KGLFJDOJ_04612 and KGLFJDOJ_04613) or (KGLFJDOJ_00847 and KGLFJDOJ_00850 and KGLFJDOJ_00848 and KGLFJDOJ_00849).
- L-alanine-D-glutamate-meso-2,6-diaminoheptanedioate [extracellular space] <-> L-alanine-D-glutamate-meso-2,6-diaminoheptanedioate [periplasm]. LalaDgluMdap (tripeptide) transport via diffusion (extracellular to periplasm), encoded by KGLFJDOJ_03585 or KGLFJDOJ_04162 or KGLFJDOJ_04713 or KGLFJDOJ_00904.
- L-alanine-D-glutamate-meso-2,6-diaminoheptanedioate [periplasm] + ATP(4-) [cytosol] + H2O [cytosol] -> L-alanine-D-glutamate-meso-2,6-diaminoheptanedioate [cytosol] + ADP(3-) [cytosol] + hydron [cytosol] + phosphate [cytosol]. Tripeptide (LalaDgluMdap) transport via ABC system (periplasm), encoded by (KGLFJDOJ_04612 and KGLFJDOJ_04614 and KGLFJDOJ_04611 and KGLFJDOJ_04696 and KGLFJDOJ_04613) or (KGLFJDOJ_00847 and KGLFJDOJ_00850 and KGLFJDOJ_00848 and KGLFJDOJ_00849) or (KGLFJDOJ_04612 and KGLFJDOJ_04614 and KGLFJDOJ_04613 and KGLFJDOJ_04611 and KGLFJDOJ_04610).
- N-Acetyl-D-glucosamine(anhydrous)N-Acetylmuramic acid [extracellular space] <-> N-Acetyl-D-glucosamine(anhydrous)N-Acetylmuramic acid [periplasm]. GlcNAc-anhMurNAc transport via diffusion (extracellular to periplasm), encoded by KGLFJDOJ_03585 or KGLFJDOJ_04162 or KGLFJDOJ_04713 or KGLFJDOJ_00904.
- Undecaprenyl phosphate-4-amino-4-deoxy-L-arabinose [cytosol] -> Undecaprenyl phosphate-4-amino-4-deoxy-L-arabinose [periplasm]. Transport (cytoplasm to periplasm), encoded by KGLFJDOJ_00946 and KGLFJDOJ_00945.
- 2-Acyl-sn-glycero-3-phosphoethanolamine (n-C12:0) [periplasm] -> 2-Acyl-sn-glycero-3-phosphoethanolamine (n-C12:0) [cytosol]. 2-Acyl-sn-glycero-3-phosphoethanolamine (n-C12:0) transporter via facilitated diffusion (periplasm), encoded by KGLFJDOJ_01471.
- 2-dodecanoyl-sn-glycerol 3-phosphate [periplasm] -> 2-dodecanoyl-sn-glycerol 3-phosphate [cytosol]. 2-Acyl-sn-glycero-3-phosphatidate (n-C12:0) transporter via facilitated diffusion (periplasm), encoded by KGLFJDOJ_01471.
- 2-Acyl-sn-glycero-3-phosphoglycerol (n-C18:0) [periplasm] -> 2-Acyl-sn-glycero-3-phosphoglycerol (n-C18:0) [cytosol]. 2-Acyl-sn-glycero-3-phosphoglycerol (n-C18:0) transporter via facilitated diffusion (periplasm), encoded by KGLFJDOJ_01471.
- 2-Acyl-sn-glycero-3-phosphoglycerol (n-C14:1) [periplasm] -> 2-Acyl-sn-glycero-3-phosphoglycerol (n-C14:1) [cytosol]. 2-Acyl-sn-glycero-3-phosphoglycerol (n-C14:1) transporter via facilitated diffusion (periplasm), encoded by KGLFJDOJ_01471.
- 2-Acyl-sn-glycero-3-phosphoglycerol (n-C16:1) [periplasm] -> 2-Acyl-sn-glycero-3-phosphoglycerol (n-C16:1) [cytosol]. 2-Acyl-sn-glycero-3-phosphoglycerol (n-C16:1) transporter via facilitated diffusion (periplasm), encoded by KGLFJDOJ_01471.
- 2-Acyl-sn-glycero-3-phosphoglycerol (n-C18:1) [periplasm] -> 2-Acyl-sn-glycero-3-phosphoglycerol (n-C18:1) [cytosol]. 2-Acyl-sn-glycero-3-phosphoglycerol (n-C18:1) transporter via facilitated diffusion (periplasm), encoded by KGLFJDOJ_01471.
- ATP(4-) [cytosol] + H2O [cytosol] + Phosphatidylglycerol (dihexadec-9-enoyl, n-C16:1) [cytosol] -> ADP(3-) [cytosol] + hydron [cytosol] + Phosphatidylglycerol (dihexadec-9-enoyl, n-C16:1) [periplasm] + phosphate [cytosol]. Phosphatidylglycerol transport via ABC system (n-C16:1, periplasm), encoded by KGLFJDOJ_04147.
- ATP(4-) [cytosol] + H2O [cytosol] + Phosphatidylglycerophosphate (didodecanoyl, n-C12:0) [cytosol] -> ADP(3-) [cytosol] + hydron [cytosol] + Phosphatidylglycerophosphate (didodecanoyl, n-C12:0) [periplasm] + phosphate [cytosol]. Phosphatidylglycerophosphate transport via ABC system (n-C12:0, periplasm), encoded by KGLFJDOJ_04147.
- ATP(4-) [cytosol] + H2O [cytosol] + Phosphatidylglycerophosphate (dihexadec-9-enoyl, n-C16:1) [cytosol] -> ADP(3-) [cytosol] + hydron [cytosol] + Phosphatidylglycerophosphate (dihexadec-9-enoyl, n-C16:1) [periplasm] + phosphate [cytosol]. Phosphatidylglycerophosphate transport via ABC system (n-C16:1, periplasm), encoded by KGLFJDOJ_04147.
- ATP(4-) [cytosol] + H2O [cytosol] + Phosphatidylglycerophosphate (dioctadec-11-enoyl, n-C18:1) [cytosol] -> ADP(3-) [cytosol] + hydron [cytosol] + Phosphatidylglycerophosphate (dioctadec-11-enoyl, n-C18:1) [periplasm] + phosphate [cytosol]. Phosphatidylglycerophosphate transport via ABC system (n-C18:1, periplasm), encoded by KGLFJDOJ_04147.
- ATP(4-) [cytosol] + H2O [cytosol] + 1,2-didodecanoyl-sn-glycerol 3-phosphate [cytosol] -> ADP(3-) [cytosol] + hydron [cytosol] + 1,2-didodecanoyl-sn-glycerol 3-phosphate [periplasm] + phosphate [cytosol]. Phosphatidate transport via ABC system (n-C12:0, periplasm), encoded by KGLFJDOJ_04147.
- ATP(4-) [cytosol] + H2O [cytosol] + 1,2-dioctadec-11-enoyl-sn-glycerol 3-phosphate [cytosol] -> ADP(3-) [cytosol] + hydron [cytosol] + 1,2-dioctadec-11-enoyl-sn-glycerol 3-phosphate [periplasm] + phosphate [cytosol]. Phosphatidate transport via ABC system (n-C18:1, periplasm), encoded by KGLFJDOJ_04147.
- 2-Acyl-sn-glycero-3-phosphoglycerol (n-C14:0) [periplasm] -> 2-Acyl-sn-glycero-3-phosphoglycerol (n-C14:0) [cytosol]. 2-Acyl-sn-glycero-3-phosphoglycerol (n-C14:0) transporter via facilitated diffusion (periplasm), encoded by KGLFJDOJ_01471.
- 2-Acyl-sn-glycero-3-phosphoglycerol (n-C16:0) [periplasm] -> 2-Acyl-sn-glycero-3-phosphoglycerol (n-C16:0) [cytosol]. 2-Acyl-sn-glycero-3-phosphoglycerol (n-C16:0) transporter via facilitated diffusion (periplasm), encoded by KGLFJDOJ_01471.
- ATP(4-) [cytosol] + H2O [cytosol] + Phosphatidylglycerol (dihexadecanoyl, n-C16:0) [cytosol] -> ADP(3-) [cytosol] + hydron [cytosol] + Phosphatidylglycerol (dihexadecanoyl, n-C16:0) [periplasm] + phosphate [cytosol]. Phosphatidylglycerol transport via ABC system (n-C16:0, periplasm), encoded by KGLFJDOJ_04147.
- ATP(4-) [cytosol] + H2O [cytosol] + Phosphatidylglycerophosphate (ditetradecanoyl, n-C14:0) [cytosol] -> ADP(3-) [cytosol] + hydron [cytosol] + Phosphatidylglycerophosphate (ditetradecanoyl, n-C14:0) [periplasm] + phosphate [cytosol]. Phosphatidylglycerophosphate transport via ABC system (n-C14:0, periplasm), encoded by KGLFJDOJ_04147.
- Maltohexaose [extracellular space] -> Maltohexaose [periplasm]. Maltohexaose transport via diffusion (extracellular to periplasm) irreversible, encoded by KGLFJDOJ_02828.
- ATP(4-) [cytosol] + H2O [cytosol] + Maltohexaose [periplasm] -> ADP(3-) [cytosol] + hydron [cytosol] + Maltohexaose [cytosol] + phosphate [cytosol]. Maltohexaose transport via ABC system (periplasm), encoded by KGLFJDOJ_02826 and KGLFJDOJ_02824 and KGLFJDOJ_02825 and KGLFJDOJ_02827.
- 2,3-diaminopropionate [extracellular space] <-> 2,3-diaminopropionate [periplasm]. 2,3-diaminopropionate transport via diffusion, encoded by KGLFJDOJ_03585 or KGLFJDOJ_04162 or KGLFJDOJ_04713 or KGLFJDOJ_00904.
- 2 undecaprenyldiphospho-N-acetyl-(N-acetylglucosaminyl)muramoyl-L-alanyl-D-gamma-glutamyl-meso-2,6-diaminopimeloyl-D-alanyl-D-alanine(4-) [cytosol] -> 2 hydron [cytosol] + Two linked disacharide pentapeptide murein units (uncrosslinked, middle of chain) [periplasm] + 2 ditrans,polycis-undecaprenyl diphosphate(3-) [cytosol]. Murein polymerizing transglycosylase, encoded by (KGLFJDOJ_04394 and KGLFJDOJ_03349 and KGLFJDOJ_01931) or (KGLFJDOJ_02113 and KGLFJDOJ_04394 and KGLFJDOJ_03349) or (KGLFJDOJ_01173 and KGLFJDOJ_04394 and KGLFJDOJ_03349) or (KGLFJDOJ_03414 and KGLFJDOJ_04394 and KGLFJDOJ_03349).
- Two linked disacharide pentapeptide murein units (uncrosslinked, middle of chain) [periplasm] + undecaprenyldiphospho-N-acetyl-(N-acetylglucosaminyl)muramoyl-L-alanyl-D-gamma-glutamyl-meso-2,6-diaminopimeloyl-D-alanyl-D-alanine(4-) [cytosol] -> hydron [cytosol] + Three linked disacharide pentapeptide murein units (uncrosslinked, middle of chain) [periplasm] + ditrans,polycis-undecaprenyl diphosphate(3-) [cytosol]. Murein polymerizing transglycosylase 2 (three linked units), encoded by (KGLFJDOJ_03414 and KGLFJDOJ_04394 and KGLFJDOJ_03349) or (KGLFJDOJ_04394 and KGLFJDOJ_03349 and KGLFJDOJ_01931) or (KGLFJDOJ_02113 and KGLFJDOJ_04394 and KGLFJDOJ_03349) or (KGLFJDOJ_01173 and KGLFJDOJ_04394 and KGLFJDOJ_03349).
- D-glucopyranose [extracellular space] <-> D-glucopyranose [periplasm]. glucose transport via diffusion (extracellular to periplasm), encoded by KGLFJDOJ_03585 or KGLFJDOJ_04162 or KGLFJDOJ_04713 or KGLFJDOJ_00904.
- ATP(4-) [cytosol] + Core oligosaccharide lipid A [cytosol] + H2O [cytosol] -> ADP(3-) [cytosol] + Core oligosaccharide lipid A [periplasm] + hydron [cytosol] + phosphate [cytosol]. Core oligosaccharide lipid A transport via ABC system (periplasm), encoded by KGLFJDOJ_04147.
- ATP(4-) [cytosol] + Core oligosaccharide lipid A [periplasm] + H2O [cytosol] -> ADP(3-) [cytosol] + Core oligosaccharide lipid A [extracellular space] + hydron [cytosol] + phosphate [cytosol]. Core oligosaccharide lipid A transport via ABC system (periplasm to extracellular), encoded by KGLFJDOJ_03892 and KGLFJDOJ_01923 and KGLFJDOJ_03080 and KGLFJDOJ_01924 and KGLFJDOJ_01922 and KGLFJDOJ_03315 and KGLFJDOJ_03079.
- ATP(4-) [cytosol] + H2O [cytosol] + Phosphatidylethanolamine (ditetradec-7-enoyl, n-C14:1) [cytosol] -> ADP(3-) [cytosol] + hydron [cytosol] + Phosphatidylethanolamine (ditetradec-7-enoyl, n-C14:1) [periplasm] + phosphate [cytosol]. Phosphatidylethanolamine transport via ABC system (n-C14:1, periplasm), encoded by KGLFJDOJ_04147.
- ATP(4-) [cytosol] + H2O [cytosol] + Phosphatidylethanolamine (dihexadec-9enoyl, n-C16:1) [cytosol] -> ADP(3-) [cytosol] + hydron [cytosol] + Phosphatidylethanolamine (dihexadec-9enoyl, n-C16:1) [periplasm] + phosphate [cytosol]. Phosphatidylethanolamine transport via ABC system (n-C16:1, periplasm), encoded by KGLFJDOJ_04147.
- ATP(4-) [cytosol] + H2O [cytosol] + Phosphatidylglycerol (ditetradecanoyl, n-C14:0) [cytosol] -> ADP(3-) [cytosol] + hydron [cytosol] + Phosphatidylglycerol (ditetradecanoyl, n-C14:0) [periplasm] + phosphate [cytosol]. Phosphatidylglycerol transport via ABC system (n-C14:0, periplasm), encoded by KGLFJDOJ_04147.
- ATP(4-) [cytosol] + H2O [cytosol] + Phosphatidylglycerol (ditetradec-7-enoyl, n-C14:1) [cytosol] -> ADP(3-) [cytosol] + hydron [cytosol] + Phosphatidylglycerol (ditetradec-7-enoyl, n-C14:1) [periplasm] + phosphate [cytosol]. Phosphatidylglycerol transport via ABC system (n-C14:1, periplasm), encoded by KGLFJDOJ_04147.
- ATP(4-) [cytosol] + H2O [cytosol] + Phosphatidylglycerol (dioctadecanoyl, n-C18:0) [cytosol] -> ADP(3-) [cytosol] + hydron [cytosol] + Phosphatidylglycerol (dioctadecanoyl, n-C18:0) [periplasm] + phosphate [cytosol]. Phosphatidylglycerol transport via ABC system (n-C18:0, periplasm), encoded by KGLFJDOJ_04147.
- ATP(4-) [cytosol] + H2O [cytosol] + Phosphatidylglycerol (dioctadec-11-enoyl, n-C18:1) [cytosol] -> ADP(3-) [cytosol] + hydron [cytosol] + Phosphatidylglycerol (dioctadec-11-enoyl, n-C18:1) [periplasm] + phosphate [cytosol]. Phosphatidylglycerol transport via ABC system (n-C18:1, periplasm), encoded by KGLFJDOJ_04147.
- ATP(4-) [cytosol] + H2O [cytosol] + Phosphatidylglycerophosphate (ditetradec-7-enoyl, n-C14:1) [cytosol] -> ADP(3-) [cytosol] + hydron [cytosol] + Phosphatidylglycerophosphate (ditetradec-7-enoyl, n-C14:1) [periplasm] + phosphate [cytosol]. Phosphatidylglycerophosphate transport via ABC system (n-C14:1, periplasm), encoded by KGLFJDOJ_04147.
- ATP(4-) [cytosol] + H2O [cytosol] + Phosphatidylglycerophosphate (dihexadecanoyl, n-C16:0) [cytosol] -> ADP(3-) [cytosol] + hydron [cytosol] + Phosphatidylglycerophosphate (dihexadecanoyl, n-C16:0) [periplasm] + phosphate [cytosol]. Phosphatidylglycerophosphate transport via ABC system (n-C16:0, periplasm), encoded by KGLFJDOJ_04147.
- ATP(4-) [cytosol] + H2O [cytosol] + Phosphatidylglycerophosphate (dioctadecanoyl, n-C18:0) [cytosol] -> ADP(3-) [cytosol] + hydron [cytosol] + Phosphatidylglycerophosphate (dioctadecanoyl, n-C18:0) [periplasm] + phosphate [cytosol]. Phosphatidylglycerophosphate transport via ABC system (n-C18:0, periplasm), encoded by KGLFJDOJ_04147.
- ATP(4-) [cytosol] + H2O [cytosol] + Phosphatidylglycerol (didodecanoyl, n-C12:0) [cytosol] -> ADP(3-) [cytosol] + hydron [cytosol] + Phosphatidylglycerol (didodecanoyl, n-C12:0) [periplasm] + phosphate [cytosol]. Phosphatidylglycerol transport via ABC system (n-C12:0, periplasm), encoded by KGLFJDOJ_04147.
- ATP(4-) [cytosol] + H2O [cytosol] + Phosphatidylethanolamine (ditetradecanoyl, n-C14:0) [cytosol] -> ADP(3-) [cytosol] + hydron [cytosol] + Phosphatidylethanolamine (ditetradecanoyl, n-C14:0) [periplasm] + phosphate [cytosol]. Phosphatidylethanolamine transport via ABC system (n-C14:0, periplasm), encoded by KGLFJDOJ_04147.
- 2-Acyl-sn-glycero-3-phosphoethanolamine (n-C14:1) [periplasm] -> 2-Acyl-sn-glycero-3-phosphoethanolamine (n-C14:1) [cytosol]. 2-Acyl-sn-glycero-3-phosphoethanolamine (n-C14:1) transporter via facilitated diffusion (periplasm), encoded by KGLFJDOJ_01471.
- 2-Acyl-sn-glycero-3-phosphoethanolamine (n-C16:1) [periplasm] -> 2-Acyl-sn-glycero-3-phosphoethanolamine (n-C16:1) [cytosol]. 2-Acyl-sn-glycero-3-phosphoethanolamine (n-C16:1) transporter via facilitated diffusion (periplasm), encoded by KGLFJDOJ_01471.
- 2-hexadec-9-enoyl-sn-glycerol 3-phosphate [periplasm] -> 2-hexadec-9-enoyl-sn-glycerol 3-phosphate [cytosol]. 2-Acyl-sn-glycero-3-phosphatidate (n-C16:1) transporter via facilitated diffusion (periplasm), encoded by KGLFJDOJ_01471.
- 2-octadec-11-enoyl-sn-glycerol 3-phosphate [periplasm] -> 2-octadec-11-enoyl-sn-glycerol 3-phosphate [cytosol]. 2-Acyl-sn-glycero-3-phosphatidate (n-C18:1) transporter via facilitated diffusion (periplasm), encoded by KGLFJDOJ_01471.
- 2-Acyl-sn-glycero-3-phosphoglycerol (n-C12:0) [periplasm] -> 2-Acyl-sn-glycero-3-phosphoglycerol (n-C12:0) [cytosol]. 2-Acyl-sn-glycero-3-phosphoglycerol (n-C12:0) transporter via facilitated diffusion (periplasm), encoded by KGLFJDOJ_01471.
- ATP(4-) [cytosol] + H2O [cytosol] + 1,2-ditetradec-7-enoyl-sn-glycerol 3-phosphate [cytosol] -> ADP(3-) [cytosol] + hydron [cytosol] + 1,2-ditetradec-7-enoyl-sn-glycerol 3-phosphate [periplasm] + phosphate [cytosol]. Phosphatidate transport via ABC system (n-C14:1, periplasm), encoded by KGLFJDOJ_04147.
- ATP(4-) [cytosol] + H2O [cytosol] + 1,2-dihexadec-9-enoyl-sn-glycerol 3-phosphate [cytosol] -> ADP(3-) [cytosol] + hydron [cytosol] + 1,2-dihexadec-9-enoyl-sn-glycerol 3-phosphate [periplasm] + phosphate [cytosol]. Phosphatidate transport via ABC system (n-C16:1, periplasm), encoded by KGLFJDOJ_04147.
- ATP(4-) [cytosol] + H2O [cytosol] + 1,2-dioctadecanoyl-sn-glycerol 3-phosphate [cytosol] -> ADP(3-) [cytosol] + hydron [cytosol] + 1,2-dioctadecanoyl-sn-glycerol 3-phosphate [periplasm] + phosphate [cytosol]. Phosphatidate transport via ABC system (n-C18:0, periplasm), encoded by KGLFJDOJ_04147.
- ATP(4-) [cytosol] + H2O [cytosol] + Phosphatidylethanolamine (didodecanoyl, n-C12:0) [cytosol] -> ADP(3-) [cytosol] + hydron [cytosol] + Phosphatidylethanolamine (didodecanoyl, n-C12:0) [periplasm] + phosphate [cytosol]. Phosphatidylethanolamine transport via ABC system (n-C12:0, periplasm), encoded by KGLFJDOJ_04147.
- Periplasmic protein disulfide isomerase I (reduced) [periplasm] + ubiquinone-8 [cytosol] -> Periplasmic protein disulfide isomerase I (oxidized) [periplasm] + ubiquinol-8 [cytosol]. DsbA protein reoxidation reaction (aerobic), encoded by KGLFJDOJ_04540 and KGLFJDOJ_02632.
- Protein disulfide isomerase II (oxidized) [periplasm] + Fused thiol:disulfide interchange protein (reduced) [cytosol] -> Protein disulfide isomerase II (reduced) [periplasm] + Fused thiol:disulfide interchange protein (oxidized) [cytosol]. Thiol:disulfide reductase (DsbC), encoded by KGLFJDOJ_01511 and KGLFJDOJ_02952.
- 2-Acyl-sn-glycero-3-phosphoethanolamine (n-C18:1) [periplasm] -> 2-Acyl-sn-glycero-3-phosphoethanolamine (n-C18:1) [cytosol]. 2-Acyl-sn-glycero-3-phosphoethanolamine (n-C18:1) transporter via facilitated diffusion (periplasm), encoded by KGLFJDOJ_01471.
- 2-tetradecanoyl-sn-glycerol 3-phosphate [periplasm] -> 2-tetradecanoyl-sn-glycerol 3-phosphate [cytosol]. 2-Acyl-sn-glycero-3-phosphatidate (n-C14:0) transporter via facilitated diffusion (periplasm), encoded by KGLFJDOJ_01471.
- 2-hexadecanoyl-sn-glycerol 3-phosphate [periplasm] -> 2-hexadecanoyl-sn-glycerol 3-phosphate [cytosol]. 2-Acyl-sn-glycero-3-phosphatidate (n-C16:0) transporter via facilitated diffusion (periplasm), encoded by KGLFJDOJ_01471.
- 2-octadecanoyl-sn-glycerol 3-phosphate [periplasm] -> 2-octadecanoyl-sn-glycerol 3-phosphate [cytosol]. 2-Acyl-sn-glycero-3-phosphatidate (n-C18:0) transporter via facilitated diffusion (periplasm), encoded by KGLFJDOJ_01471.
- 2-tetradec-7-enoyl-sn-glycerol 3-phosphate [periplasm] -> 2-tetradec-7-enoyl-sn-glycerol 3-phosphate [cytosol]. 2-Acyl-sn-glycero-3-phosphatidate (n-C14:1) transporter via facilitated diffusion (periplasm), encoded by KGLFJDOJ_01471.
- ATP(4-) [cytosol] + H2O [cytosol] + Phosphatidylethanolamine (dioctadec-11-enoyl, n-C18:1) [cytosol] -> ADP(3-) [cytosol] + hydron [cytosol] + Phosphatidylethanolamine (dioctadec-11-enoyl, n-C18:1) [periplasm] + phosphate [cytosol]. Phosphatidylethanolamine transport via ABC system (n-C18:1, periplasm), encoded by KGLFJDOJ_04147.
- Fused thiol:disulfide interchange protein (reduced) [cytosol] + Periplasmic disulfide isomerase/thiol-disulphide oxidase (oxidized) [periplasm] -> Fused thiol:disulfide interchange protein (oxidized) [cytosol] + Periplasmic disulfide isomerase/thiol-disulphide oxidase (reduced) [periplasm]. Thiol:disulfide reductase (DsbG), encoded by KGLFJDOJ_03858 and KGLFJDOJ_02952.
- 4-Amino-4-deoxy-L-arabinose modified core oligosaccharide lipid A [periplasm] + ATP(4-) [cytosol] + H2O [cytosol] -> 4-Amino-4-deoxy-L-arabinose modified core oligosaccharide lipid A [extracellular space] + ADP(3-) [cytosol] + hydron [cytosol] + phosphate [cytosol]. Arabinose modified core oligosaccharide lipid A transport via ABC system (periplasm to extracellular), encoded by KGLFJDOJ_03080 and KGLFJDOJ_03079 and KGLFJDOJ_01922 and KGLFJDOJ_01924 and KGLFJDOJ_01923 and KGLFJDOJ_03315 and KGLFJDOJ_03892.
- ATP(4-) [cytosol] + (enterobacterial common antigen)x4 core oligosaccharide lipid A [periplasm] + H2O [cytosol] -> ADP(3-) [cytosol] + (enterobacterial common antigen)x4 core oligosaccharide lipid A [extracellular space] + hydron [cytosol] + phosphate [cytosol]. Enterobacterial common antigen (x4) core oligosaccharide lipid A transport via ABC system (periplasm to extracellular), encoded by KGLFJDOJ_03080 and KGLFJDOJ_03079 and KGLFJDOJ_01922 and KGLFJDOJ_01924 and KGLFJDOJ_01923 and KGLFJDOJ_03315 and KGLFJDOJ_03892.
- ATP(4-) [cytosol] + Core oligosaccharide lipid A diphosphate [periplasm] + H2O [cytosol] -> ADP(3-) [cytosol] + Core oligosaccharide lipid A diphosphate [extracellular space] + hydron [cytosol] + phosphate [cytosol]. Core oligosaccharide lipid A diphosphate transport via ABC system (periplasm to extracellular), encoded by KGLFJDOJ_03080 and KGLFJDOJ_03079 and KGLFJDOJ_01922 and KGLFJDOJ_01924 and KGLFJDOJ_01923 and KGLFJDOJ_03315 and KGLFJDOJ_03892.
- ATP(4-) [cytosol] + 2-3-dihydroxybenzoylserine trimer-Fe-III [periplasm] + H2O [cytosol] -> ADP(3-) [cytosol] + 2-3-dihydroxybenzoylserine trimer-Fe-III [cytosol] + hydron [cytosol] + phosphate [cytosol]. 23dhbsz3 Fe III transport via ABC system periplasm, encoded by KGLFJDOJ_03841 and KGLFJDOJ_03842 and KGLFJDOJ_03843 and KGLFJDOJ_03845.
- FAD [cytosol] -> FAD [periplasm]. FAD transporter, periplasm, encoded by KGLFJDOJ_00609.
- Poly-?-1,6-N-acetyl-D-glucosamine [cytosol] -> Poly-?-1,6-N-acetyl-D-glucosamine [periplasm]. Transport of poly-?-1,6-N-acetyl-D-glucosamine (poly-?-1,6-N-acetyl-D-glucosamine synthase), encoded by KGLFJDOJ_04239 and KGLFJDOJ_04240.
- FAD [periplasm] <-> FAD [extracellular space]. FAD transport, outer membrane, encoded by KGLFJDOJ_03585 or KGLFJDOJ_00904 or KGLFJDOJ_04713 or KGLFJDOJ_04162.
- 1-O-methyl-Beta-D-glucuronate [extracellular space] <-> 1-O-methyl-Beta-D-glucuronate [periplasm]. 1-O-methyl-Beta-D-glucuronate via diffusion (extracellular), encoded by KGLFJDOJ_04713 or KGLFJDOJ_03585 or KGLFJDOJ_00904 or KGLFJDOJ_04162.
- FMN [cytosol] -> FMN [periplasm]. FMN transporter, periplasm, encoded by KGLFJDOJ_00609.
- FMN [periplasm] <-> FMN [extracellular space]. FMN transport, outer membrane, encoded by KGLFJDOJ_04162 or KGLFJDOJ_03585 or KGLFJDOJ_00904 or KGLFJDOJ_04713.
- manganese(2+) [cytosol] -> manganese(2+) [periplasm]. manganese transport in via permease (no H+), encoded by KGLFJDOJ_00360.
- ATP(4-) [cytosol] + H2O [cytosol] + (O16 antigen)x4 core oligosaccharide lipid A [periplasm] -> ADP(3-) [cytosol] + hydron [cytosol] + (O16 antigen)x4 core oligosaccharide lipid A [extracellular space] + phosphate [cytosol]. O16 antigen (x4) core oligosaccharide lipid A transport via ABC system (periplasm to extracellular), encoded by KGLFJDOJ_03080 and KGLFJDOJ_03079 and KGLFJDOJ_01922 and KGLFJDOJ_01924 and KGLFJDOJ_01923 and KGLFJDOJ_03315 and KGLFJDOJ_03892.
- ATP(4-) [cytosol] + Phosphoethanolamine KDO(2)-lipid (A) [periplasm] + H2O [cytosol] -> ADP(3-) [cytosol] + Phosphoethanolamine KDO(2)-lipid (A) [extracellular space] + hydron [cytosol] + phosphate [cytosol]. Phosphoethanolamine lipid A transport via ABC system (periplasm to extracellular), encoded by KGLFJDOJ_03080 and KGLFJDOJ_03079 and KGLFJDOJ_01922 and KGLFJDOJ_01924 and KGLFJDOJ_01923 and KGLFJDOJ_03315 and KGLFJDOJ_03892.
- O16 antigen undecaprenyl diphosphate [cytosol] -> O16 antigen undecaprenyl diphosphate [periplasm]. O16 antigen (flippase, cytoplasm to periplasm), encoded by GAP.
- 1' Phosphoethanolamin lipidIVa [periplasm] -> Periplasmic lipid A binding protein [periplasm] + 1' Phosphoethanolamin lipidIVa [extracellular space]. Phosphoethanolamine lipid IVa transport via vector periplasm to extracellular, encoded by KGLFJDOJ_04727.

Subsystem: Transport